One subsystem of Path2Models BMID000000141458, a genome-scale metabolic model of Campylobacter jejuni subsp. doylei (strain ATCC BAA-1458 / RM4099 / 269.97): 18 reactions and 13 genes.
The model assigns no subsystems; reactions are grouped by the KEGG pathway of their KEGG reaction, so a group may be only a fragment of its pathway. Arrows are two-way because the pipeline did not curate directions.

reaction | equation | compartment | EC | gene rule | PMID
pyruvate:pyruvate acetaldehydetransferase (decarboxylating) | H(+) + 2 pyruvate <=> CO(2) + 2-acetyllactate | intracellular | 2.2.1.6, 4.1.3.18 | JJD26997_1095 or JJD26997_1096 | -
2,3-Dihydroxy-3-methylbutanoate:NADP+ oxidoreductase (isomerizing) | H(+) + 2-acetyllactate + NADPH <=> NADP(+) + 2,3-dihydroxy-3-methylbutanoate | intracellular | 1.1.1.86 | JJD26997_1367 | -
2,3-Dihydroxy-3-methylbutanoate hydro-lyase | 2,3-dihydroxy-3-methylbutanoate <=> H2O + 3-methyl-2-oxobutanoate | intracellular | 4.2.1.9 | JJD26997_0013 | -
L-Valine:2-oxoglutarate aminotransferase | 3-methyl-2-oxobutanoate + L-glutamate <=> L-valine zwitterion + 2-oxoglutarate | intracellular | 2.6.1.42, 2.6.1.6 | JJD26997_1707 | -
5,10-Methylenetetrahydrofolate:3-methyl-2-oxobutanoate hydroxymethyltransferase | (6R)-5,10-methylenetetrahydrofolate + H2O + 3-methyl-2-oxobutanoate <=> (6S)-5,6,7,8-tetrahydrofolate + 2-dehydropantoate | intracellular | 2.1.2.11 | JJD26997_1666 | -
L-aspartate 1-carboxy-lyase (beta-alanine-forming) | H(+) + L-aspartate(1-) <=> CO(2) + beta-alanine zwitterion | intracellular | 4.1.1.11, 4.1.1.15 | JJD26997_1668 | -
(R)-Pantoate:beta-alanine ligase (AMP-forming) | H(+) + diphosphate(3-) + AMP + (R)-pantothenate <=> beta-alanine zwitterion + ATP + (R)-pantoate | intracellular | 6.3.2.1 | JJD26997_1667 | -
Pantothenate amidohydrolase | H2O + (R)-pantothenate <=> beta-alanine zwitterion + (R)-pantoate | intracellular | 3.5.1.22 | JJD26997_1667 | -
N-[(R)-4'-Phosphopantothenoyl]-L-cysteine carboxy-lyase | H(+) + N-[(R)-4-phosphonatopantothenoyl]-L-cysteinate <=> CO(2) + D-pantetheine 4'-phosphate | intracellular | 4.1.1.36 | JJD26997_1192 | -
ATP:pantothenate 4'-phosphotransferase | H(+) + D-pantetheine 4'-phosphate + ADP <=> pantetheine + ATP | intracellular | 2.7.1.33, 2.7.1.34 | JJD26997_1564 | -
ATP:pantetheine-4'-phosphate adenylyltransferase | H(+) + ATP + D-pantetheine 4'-phosphate <=> diphosphate(3-) + 3'-dephospho-CoA(2-) | intracellular | 2.7.7.3 | JJD26997_1245 | -
ATP:dephospho-CoA 3'-phosphotransferase | H(+) + CoA + ADP <=> ATP + 3'-dephospho-CoA(2-) | intracellular | 2.7.1.24 | JJD26997_1882 | -
Dephospho-CoA nucleotidohydrolase | H2O + 3'-dephospho-CoA(2-) <=> 2 H(+) + AMP + D-pantetheine 4'-phosphate | intracellular | 3.6.1.9 | JJD26997_1245 | -
(R)-4'-Phosphopantothenate:L-cysteine ligase | H(+) + diphosphate(3-) + AMP + N-[(R)-4-phosphonatopantothenoyl]-L-cysteinate <=> ATP + (R)-4'-phosphopantothenate + L-cysteine zwitterion | intracellular | 6.3.2.5 | JJD26997_1192 | -
(R)-4'-Phosphopantothenate:L-cysteine ligase | (R)-4'-phosphopantothenate + L-cysteine zwitterion + CTP(3-) <=> H(+) + diphosphate(3-) + CMP + N-[(R)-4-phosphonatopantothenoyl]-L-cysteinate | intracellular | 6.3.2.5 | JJD26997_1192 | -
ATP:pantothenate 4'-phosphotransferase | H(+) + N-[(R)-4-phosphonatopantothenoyl]-L-cysteinate + ADP <=> ATP + N-[(R)-pantothenoyl]-L-cysteinate | intracellular | 2.7.1.33 | JJD26997_1564 | -
ATP:pantothenate 4'-phosphotransferase | H(+) + (R)-4'-phosphopantothenate + ADP <=> ATP + (R)-pantothenate | intracellular | 2.7.1.33 | JJD26997_1564 | -
CoA:apo-[acyl-carrier-protein] pantetheinephosphotransferase | CoA + apo-[acyl-carrier protein] <=> adenosine 3',5'-bisphosphate + holo-[acyl-carrier protein] | intracellular | 2.7.8.-, 2.7.8.7 | JJD26997_1742 | -

Genes: JJD26997_1707, JJD26997_0013, JJD26997_1095, JJD26997_1096, JJD26997_1667, JJD26997_1668, JJD26997_1882, JJD26997_1742, JJD26997_1564, JJD26997_1192, JJD26997_1666, JJD26997_1367, JJD26997_1245

Subsystem: Pantothenate and CoA biosynthesis